Ubiquinone and other terpenoid-quinone biosynthesis in Cronobacter sakazakii 701
Subsystem of AGORA2 Cronobacter sakazakii 701, a genome-scale metabolic model of Cronobacter sakazakii 701, version 2.01. It holds 20 reactions and 13 genes.

reaction | equation | compartment | EC | gene rule | PMID
Chorismate pyruvate lyase | chorismate => 4-hydroxybenzoate + Pyruvate | cytosol | 4.1.3.40 | BN129_RS18430 or ubiC | -
Hydroxybenzoate octaprenyltransferase | 4-hydroxybenzoate + all-trans-Octaprenyl diphosphate => 3-Octaprenyl-4-hydroxybenzoate + Diphosphate | cytosol | 2.5.1.39 | BN129_RS18425 | -
Octaprenyl-hydroxybenzoate decarboxylase | 3-Octaprenyl-4-hydroxybenzoate + H+ => 2-Octaprenylphenol + CO2 | cytosol | 4.1.1.- | BN129_RS22660 or BN129_RS16360 or BN129_RS15085 | -
R04987 | 2-Octaprenylphenol + H+ + NADPH + O2 => 2-Octaprenyl-6-hydroxyphenol + H2O + NADP+ | cytosol | 1.14.13.- | BN129_RS22625 | -
2-octaprenyl-6-hydroxyphenol methylase | 2-Octaprenyl-6-hydroxyphenol + S-Adenosyl-L-methionine => 2-Octaprenyl-6-methoxyphenol + S-Adenosyl-L-homocysteine + H+ | cytosol | 2.1.1.222, 2.1.1.64 | BN129_RS14620 | -
2-octaprenyl-6-methoxyphenol hydroxylase | 2-Octaprenyl-6-methoxyphenol + O2 => 2-Octaprenyl-6-methoxy-1,4-benzoquinone + H2O | cytosol | 1.14.13.- | BN129_RS16985 | -
2-octaprenyl-6-methoxyphenol hydroxylase (anaerobic) | 2-Octaprenyl-6-methoxyphenol + 2 ATP + 3 H2O + NAD+ => 2-Octaprenyl-6-methoxy-1,4-benzoquinol + 2 ADP + 3 H+ + NADH + 2 phosphate | cytosol | 1.14.13.- | - | -
2-Octaprenyl-6-methoxy-benzoquinol methylase | 2-Octaprenyl-6-methoxy-1,4-benzoquinol + S-Adenosyl-L-methionine => 2-Octaprenyl-3-methyl-6-methoxy- 1,4-benzoquinol + S-Adenosyl-L-homocysteine + H+ | cytosol | 2.1.1.201 | - | -
2-Octaprenyl-3-methyl-6-methoxy-1,4-benzoquinol hydroxylase (anaerobic) | 2-Octaprenyl-3-methyl-6-methoxy- 1,4-benzoquinol + 2 ATP + 3 H2O + NAD+ => 2-Octaprenyl-3-methyl-5-hydroxy-6-methoxy-1,4-benzoquinol + 2 ADP + 3 H+ + NADH + 2 phosphate | cytosol | 1.14.13.- | - | -
3-Dimethylubiquinonol 3-methyltransferase | 2-Octaprenyl-3-methyl-5-hydroxy-6-methoxy-1,4-benzoquinol + S-Adenosyl-L-methionine => S-Adenosyl-L-homocysteine + H+ + Ubiquinol-8 | cytosol | 2.1.1.64 | - | -
S-adenosylmethione:2-demthylmenaquinone methyltransferase (menaquinone 7), reversed | S-Adenosyl-L-homocysteine + H+ + Menaquinone 7 => 2-Demethylmenaquinone 7 + S-Adenosyl-L-methionine | cytosol | 2.1.1.163 | - | -
1,4-dihydroxy-2-naphthoate polyprenyltransferase | 2-Demethylmenaquinone 7 + CO2 + NADH + Diphosphate => 1,4-Dihydroxy-2-naphthoate + all-trans-Heptaprenyl diphosphate + NAD+ | cytosol | 2.5.1.74 | - | -
1,4-dihydroxy-2-naphthoate octaprenyltransferase | 1,4-Dihydroxy-2-naphthoate + H+ + all-trans-Octaprenyl diphosphate => 2-Demethylmenaquinol 8 + CO2 + Diphosphate | cytosol | 2.5.1.74 | - | -
S-adenosylmethione:2-demthylmenaquinone methyltransferase (menaquinone 8) | 2-Demethylmenaquinone 8 + S-Adenosyl-L-methionine => S-Adenosyl-L-homocysteine + H+ + Menaquinone 8 | cytosol | - | - | -
3-demethylubiquinone-9 3-o-methyltransferase | S-Adenosyl-L-methionine + 2-Octaprenyl-3-methyl-5-hydroxy-6-methoxy-1,4-benzoquinone <=> S-Adenosyl-L-homocysteine + Ubiquinone-8 | cytosol | 2.1.1.64 | BN129_RS14620 | -
2-Octaprenylphenol hydroxylase (anaerobic) | 2-Octaprenylphenol + 2 ATP + 3 H2O + NAD+ => 2-Octaprenyl-6-hydroxyphenol + 2 ADP + 3 H+ + NADH + 2 phosphate | cytosol | - | - | -
1,4-dihydroxy-2-naphthoyl-CoA synthase | H+ + O-Succinylbenzoyl-CoA => 1,4-Dihydroxy-2-naphthoyl-CoA + H2O | cytosol | - | BN129_RS02985 | -
isochorismate synthase | chorismate <=> Isochorismate | cytosol | 5.4.99.6 | BN129_RS15665 | -
naphthoate synthase | O-Succinylbenzoyl-CoA => CoA + 1,4-Dihydroxy-2-naphthoate | cytosol | 4.1.3.36 | BN129_RS02985 | -
2-succinyl-6-hydroxy-2,4-cyclohexadiene-1-carboxylate synthase | 2-Succinyl-5-enolpyruvyl-6-hydroxy-3-cyclohexene-1-carboxylate => 2-Succinyl-6-hydroxy-2,4-cyclohexadiene-1-carboxylate + Pyruvate | cytosol | 4.2.99.20 | WP_004388268.1 or BN129_RS02980 | -

Genes: BN129_RS16985, BN129_RS18430, ubiC, BN129_RS02985, BN129_RS14620, BN129_RS18425, BN129_RS15665, BN129_RS22625, BN129_RS22660, BN129_RS16360, BN129_RS15085, WP_004388268.1, BN129_RS02980